Pathway: Steroid degradation - Microbacterium sp. Nx66
KEGG pathway minx00984
Organism: Microbacterium sp. Nx66 (Prokaryotes > Bacteria > Actinomycetota > Microbacterium)
The steps and any description are KEGG's general ones. This genome's genes are matched to them by orthology.
Only part of this genome's gene assignments is listed here.
Class: Metabolism > Xenobiotics biodegradation and metabolism

[Reactions]
- Cholesterol => Cholest-4-en-3-one. Cholesterol + Oxygen <=> Cholest-4-en-3-one + Hydrogen peroxide (R01459, EC 1.1.3.6). Catalysed by cholesterol oxidase: choD (MICNX66_1810).
- 3-[(3aS,4S,5R,7aS)-5-Hydroxy-7a-methyl-1-oxooctahydro-1H-inden-4-yl]-3-oxopropanoyl-CoA => Acetyl-CoA + (3aS,4S,5R,7aS)-5-Hydroxy-7a-methyl-1-oxooctahydro-1H-indene-4-carboxyl-CoA. 3-[(3aS,4S,5R,7aS)-5-Hydroxy-7a-methyl-1-oxooctahydro-1H-inden-4-yl]-3-oxopropanoyl-CoA + CoA <=> (3aS,4S,5R,7aS)-5-Hydroxy-7a-methyl-1-oxooctahydro-1H-indene-4-carboxyl-CoA + Acetyl-CoA (R13479, EC 2.3.1.16). Catalysed by acetyl-CoA acyltransferase: fadA (MICNX66_1808), paaJ (MICNX66_3068).
- 9-Carboxy-6-methyl-3,7-dioxononanoyl-CoA => Acetyl-CoA + 7-Carboxy-4-methyl-5-oxoheptanoyl-CoA. 9-Carboxy-6-methyl-3,7-dioxononanoyl-CoA + CoA <=> 7-Carboxy-4-methyl-5-oxoheptanoyl-CoA + Acetyl-CoA (R13483, EC 2.3.1.16). Catalysed by acetyl-CoA acyltransferase: fadA, paaJ.
- 3,24-Dioxocholest-4-en-26-oyl-CoA => Propanoyl-CoA + 3-Oxochol-4-en-24-oyl-CoA. 3,24-Dioxocholest-4-en-26-oyl-CoA + CoA <=> 3-Oxochol-4-en-24-oyl-CoA + Propanoyl-CoA (R13467, EC 2.3.1.16). Catalysed by acetyl-CoA acyltransferase: fadA, paaJ.
- 3,22-Dioxochol-4-en-24-oyl-CoA => Acetyl-CoA + 3-Oxopregnene-20-carboxyl-CoA. 3,22-Dioxochol-4-en-24-oyl-CoA + CoA <=> 3-Oxopregnene-20-carboxyl-CoA + Acetyl-CoA (R13471, EC 2.3.1.16). Catalysed by acetyl-CoA acyltransferase: fadA, paaJ.
